Gut microbiome atlas model msp_0266: Lysine biosynthesis
Organism: Fusobacterium ulcerans (metagenomic species pangenome msp_0266)
13 reactions.
The model file names no subsystems; reactions are grouped by the subsystem or pathway that their identifiers have in BiGG, VMH, KEGG or MetaCyc, so a group may be only a fragment of its pathway.

1. L-2-Aminoadipate:2-oxoglutarate aminotransferase (rxn01423), EC 2.6.1.39
   2-Oxoglutarate + L-2-Aminoadipate ⇌ L-Glutamate + 2-Oxoadipate  (cytosol)

2. Acetyl-L,L-diaminopimelate aminotransferase (rxn03086), EC 2.6.1.-
   2-Oxoglutarate + N-acetyl-LL-2,6-diaminopimelate ⇌ L-Glutamate + L-2-Acetamido-6-oxopimelate  (cytosol)

3. Acetyl-CoA:L-2,3,4,5-tetrahydrodipicolinate N2-acetyltransferase (rxn03030), EC 2.3.1.89
   H2O + Acetyl-CoA + tetrahydrodipicolinate ⇌ CoA + L-2-Acetamido-6-oxopimelate  (cytosol)

4. N6-Acetyl-LL-2,6-diaminoheptanedioate amidohydrolase (rxn01972), EC 3.5.1.47
   H2O + N-acetyl-LL-2,6-diaminopimelate → Acetate + LL-2,6-Diaminopimelate  (cytosol)

5. N-Succinyl-LL-2,6-diaminoheptanedioate amidohydrolase (rxn01973), EC 3.5.1.18
   H2O + N-Succinyl-L-2,6-diaminopimelate ⇌ Succinate + LL-2,6-Diaminopimelate  (cytosol)

6. LL-2,6-Diaminoheptanedioate 2-epimerase (rxn01974), EC 5.1.1.7
   LL-2,6-Diaminopimelate ⇌ meso-2,6-Diaminopimelate  (cytosol)

7. meso-2,6-Diaminoheptanedioate carboxy-lyase (rxn00313), EC 4.1.1.20
   H+ + meso-2,6-Diaminopimelate → CO2 + L-Lysine  (cytosol)

8. UDP-N-acetylmuramoyl-L-alanyl-D-glutamate:meso-2,6- (rxn02011), EC 6.3.2.13
   ATP + meso-2,6-Diaminopimelate + UDP-N-acetylmuramoyl-L-alanyl-D-glutamate → ADP + Phosphate + H+ + UDP-N-acetylmuramoyl-L-alanyl-D-gamma-glutamyl-meso-2-6-diaminopimelate  (cytosol)

9. UDP-N-acetylmuramoyl-L-alanyl-D-glutamyl-meso-2,6- (rxn03164), EC 6.3.2.10, 6.3.2.15
   ATP + Ala-Ala + UDP-N-acetylmuramoyl-L-alanyl-D-gamma-glutamyl-meso-2-6-diaminopimelate → ADP + Phosphate + H+ + UDP-N-acetylmuramoyl-L-alanyl-D-glutamyl-6-carboxy-L-lysyl-D-alanyl- D-alanine  (cytosol)

10. LL-2,6-diaminoheptanedioate:2-oxoglutarate aminotransferase (rxn07441), EC 2.6.1.83
   2-Oxoglutarate + LL-2,6-Diaminopimelate → H2O + L-Glutamate + H+ + tetrahydrodipicolinate  (cytosol)

11. 2,3,4,5-Tetrahydrodipicolinate:NAD+ oxidoreductase (rxn02928), EC 1.3.1.26
   NAD + tetrahydrodipicolinate ⇌ NADH + H+ + Dihydrodipicolinate  (cytosol)

12. 2,3,4,5-Tetrahydrodipicolinate:NADP+ oxidoreductase (rxn02929), EC 1.3.1.26
   NADP + tetrahydrodipicolinate ⇌ NADPH + H+ + Dihydrodipicolinate  (cytosol)

13. Succinyl-CoA:2,3,4,5-tetrahydropyridine-2,6-dicarboxylate (rxn03031), EC 2.3.1.117
   CoA + N-Succinyl-L-2-amino-6-oxopimelate → H2O + Succinyl-CoA + tetrahydrodipicolinate  (cytosol)